AGORA2 Helicobacter pylori 51, a genome-scale metabolic model of Helicobacter pylori 51: subsystems with one or two reactions
Reactions are grouped by the subsystem they have in other AGORA2 strains.

- 2-Dehydro-3-deoxy-L-pentonate → 2,5-Dioxopentanoate + H2O in the cytoplasm. 2-Dehydro-3-deoxy-L-arabinonate hydro-lyase (EC 4.2.1.43), encoded by KHP_RS06575 or WP_014537398.1.
- L-gulono-1,4-lactone + H2O ⇌ L-gulonate + H+ in the cytoplasm. L-Gulono-1,4-lactone lactonohydrolase, encoded by WP_000173993.1.
Subsystem: Ascorbate and aldarate metabolism

- 2-Hydroxymuconate ⇌ 4-Oxalocrotonate in the cytoplasm. 4-oxalocrotonate tautomerase (EC 5.3.2.6), encoded by KHP_RS04505.
Subsystem: Benzoate degradation

- 2-Oxoglutarate + H+ + NADH ⇌ 2-hydroxyglutarate + NAD+ in the cytoplasm. 2-hydroxyglutarate dehydrogenase (EC 1.1.99.2), encoded by KHP_RS00560 or WP_000285124.1.
Subsystem: Butanoate metabolism

- ATP + Dimethylallyl diphosphate + H+ ⇌ Isopentenyladenosine-5-triphosphate + Diphosphate in the cytoplasm. 2-Isopentenyl-diphosphate:ATP delta2-isopentenyltransferase, encoded by WP_000601400.1 or KHP_RS06010.
- ADP + Dimethylallyl diphosphate + H+ ⇌ Isopnetenyladenosine-5-diphosphate + Diphosphate in the cytoplasm. 2-Isopentenyl-diphosphate:ADP delta2-isopentenyltransferase, encoded by KHP_RS06010 or WP_000601400.1.
Subsystem: Zeatin biosynthesis

- 3-hydroxypropanoyl-CoA(4-) ⇌ H2O + acryloyl-CoA(4-) in the cytoplasm. 3-Hydroxypropionyl-CoA hydro-lyase, encoded by WP_001124079.1 or KHP_RS05305.
Subsystem: Carbon fixation pathways in prokaryotes

- 4-hydroxybenzoate + H+ ⇌ CO2 + Phenol in the cytoplasm. 4 hydroxybenzoate carboxy lyase phenol forming, encoded by WP_000968155.1.
- Benzamide + H2O → benzoate + Ammonium in the cytoplasm. Acylamide aminohydrolase (EC 3.5.1.4), encoded by KHP_RS01560.
Subsystem: Aminobenzoate degradation

- Apigenin 7-O-beta-D-glucoside + UDP-apiose ⇌ Apigenin 7-O-[beta-D-apiosyl-(1->2)-beta-D-glucoside] + H+ + UDP in the cytoplasm. UDP-apiose:apigenin 7-O-beta-D-glucoside 2-O-beta-D-apiofuranosyltransferase, encoded by KHP_RS01490.
Subsystem: Plant polysaccharide degradation

- Acetyl-CoA + cortisol ⇌ CoA + Hydrocortisone acetate in the cytoplasm. Acetyl-CoA:cortisol O-acetyltransferase, encoded by WP_000886322.1.
Subsystem: Steroid metabolism

- Adenine + 5-Phospho-alpha-D-ribose 1-diphosphate → AMP + Diphosphate in the cytoplasm. Adenine Phosphoribosyltransferase (EC 2.4.2.7, 2.4.2.8), encoded by WP_001006122.1 or KHP_RS03890.
- Guanine + 5-Phospho-alpha-D-ribose 1-diphosphate → GMP + Diphosphate in the cytoplasm. Guanine Phosphoribosyltransferase (EC 2.4.2.22, 2.4.2.7, 2.4.2.8), encoded by KHP_RS03100.
Subsystem: Nucleotide salvage pathway

- Biuret + H2O ⇌ Allophanate + Ammonium in the cytoplasm. biuret amidohydrolase, encoded by WP_001185825.1 or KHP_RS02815.
- Biuret + H2O + H+ ⇌ CO2 + Ammonium + Urea in the cytoplasm. Biuret amidohydrolase, encoded by WP_001185825.1 or KHP_RS02815.
Subsystem: Atrazine degradation

- Benzamide [extracellular] ⇌ Benzamide [periplasm]. Benzamide diffusion extracellular to periplasm, no gene assigned.
Subsystem: Transport, extracellular

- (3S)-Citryl-CoA ⇌ Acetyl-CoA + H+ + Oxaloacetate in the cytoplasm. (3S)-citryl-CoA oxaloacetate-lyase (acetyl-CoA-forming), encoded by WP_000208878.1 or KHP_RS01555.
Subsystem: C5-branched dibasic acid metabolism

- 2 Ferrocytochrome C + Hydrogen peroxide + 2 H+ → 2 Ferricytochrome c + 2 H2O in the cytoplasm. Cytochrome c peroxidase (EC 1.11.1.5), encoded by WP_000881228.1.
- H2O + Diphosphate → H+ + 2 phosphate in the cytoplasm. Inorganic Diphosphatase (EC 3.6.1.1), encoded by ppa [WP_001047362.1] or KHP_RS03655.
Subsystem: Oxidative phosphorylation

- (R)-5-Diphosphomevalonate + ATP → ADP + CO2 + Isopentenyl diphosphate + phosphate in the cytoplasm. Diphosphomevalonate Decarboxylase, Cytosol, encoded by WP_041202031.1.
- Farnesyl diphosphate ⇌ alpha-Farnesene + Diphosphate in the cytoplasm. (2E,6E)-farnesyl-diphosphate diphosphate-lyase(alpha-farnesene-forming), encoded by WP_001093968.1 or KHP_RS03450.
Subsystem: Squalene and cholesterol synthesis

- L-Glutamyl-tRNA(Glu) + H+ + NADPH → L-Glutamate 1-semialdehyde + NADP+ + tRNA (Glu) in the cytoplasm. glutamyl-tRNA reductase (EC 1.2.1.70), encoded by WP_000418360.1 or KHP_RS01280.
- ATP + L-glutamate + tRNA (Glu) → AMP + L-Glutamyl-tRNA(Glu) + Diphosphate in the cytoplasm. Glutamyl-tRNA synthetase (EC 6.1.1.17), encoded by KHP_RS02335.
Subsystem: tRNA Charging

- glycolate + O2 → glyoxylate + Hydrogen peroxide in the cytoplasm. Glycolate oxidase (EC 1.1.3.15), encoded by KHP_RS04215.
- O2 + (S)-2-Hydroxy acid ⇌ 2-Oxocarboxylate + Hydrogen peroxide in the cytoplasm. (S)-2-Hydroxy-acid:oxygen 2-oxidoreductase, encoded by KHP_RS04215.
Subsystem: Glyoxylate and dicarboxylate metabolism

- H2O + NAD+ + trans-Citral ⇌ Geranic acid + 2 H+ + NADH in the cytoplasm. geranial:NAD+ oxidoreductase, encoded by KHP_RS05765 or WP_000860914.1.
Subsystem: Geraniol degradation

- H2O + sphingomyelin betaine → choline phosphate(1-) + N-acylsphingosine + H+ in the cytoplasm. Sphingomyelin Phosphodiesterase (EC 3.1.4.12), encoded by KHP_RS00600 or WP_000737581.1.
Subsystem: Sphingolipid metabolism

- H2O + selenomethionine ⇌ 2-Oxobutanoate + Methaneselenol + Ammonium in the cytoplasm. Cystathionine Gamma-Lyase (EC 4.4.1.1), encoded by 290847.5.128.peg.
- Selenohomocysteine + L-serine → H2O + Selenocystathionine in the cytoplasm. Selanocystathionine Beta-Synthase (EC 4.2.1.22), encoded by KHP_RS00615.
Subsystem: Selenoamino acid metabolism

- H2O + Indole-3-acetamide → indole-3-acetate + Ammonium in the cytoplasm. iad[c] amidohydrolase (EC 3.5.1.4), encoded by KHP_RS01560.
- 4-Imidazolone-5-propanoate + H2O → N-Formimidoyl-L-glutamate + H+ in the cytoplasm. Imidazolonepropionase (EC 3.5.2.7), encoded by WP_000604389.1 or KHP_RS07400.
Subsystem: Histidine metabolism

- L-cysteate(1-) + H+ → CO2 + Taurine in the cytoplasm. 3-Sulfoalanine Carboxy-Lyase (EC 4.1.1.15, 4.1.1.29), encoded by WP_001158556.1 or KHP_RS04950.
- L-arginine + Taurine ⇌ Ornithine + Taurocyamine in the cytoplasm. L-arginine:taurine amidinotransferase, encoded by KHP_RS07145 or WP_001155142.1.
Subsystem: Taurine and hypotaurine metabolism

- Protein serine ⇌ [Protein]-D-serine in the cytoplasm. [Protein]-L-serine epimerase, encoded by KHP_RS04005 or WP_000690296.1.
- ATP + Protein histidine → ADP + H+ + Protein N-pros-phosphohistidine in the cytoplasm. ATP:protein-L-histidine N(pi)-phosphotransferase, encoded by KHP_RS04415.
Subsystem: Histone phosphorylation

- cis-2-Methyl-5-isopropylhexa-2,5-dienal + H2O + NAD+ ⇌ cis-2-Methyl-5-isopropylhexa-2,5-dienoic acid + 2 H+ + NADH in the cytoplasm. cis-2-Methyl-5-isopropylhexa-2,5-dienal dehydrogenase, encoded by KHP_RS05765 or WP_000860914.1.
- H2O + NAD+ + trans-2-Methyl-5-isopropylhexa-2,5-dienal ⇌ 2 H+ + NADH + trans-2-Methyl-5-isopropylhexa-2,5-dienoic acid in the cytoplasm. trans-2-Methyl-5-isopropylhexa-2,5-dienal dehydrogenase, encoded by KHP_RS05765 or WP_000860914.1.
Subsystem: Limonene and pinene degradation

- 2-Methylnaphthalene + Fumarate → Naphthyl-2-methyl-succinic acid in the cytoplasm. Spore photoproduct lyase (EC 4.1.99.-), encoded by WP_000601466.1.
Subsystem: Naphthalene degradation

- (Z)-Phenylacetaldehyde oxime ⇌ Benzyl cyanide + H2O in the cytoplasm. (Z)-phenylacetaldehyde-oxime hydro-lyase, encoded by WP_000917942.1 or KHP_RS04590.
Subsystem: Cyanoamino acid metabolism

- NAD+ + All-trans-Retinol ⇌ H+ + NADH + All-trans-Retinal in the cytoplasm. Retinol Dehydrogenase (All-Trans) (EC 1.1.1.1, 1.1.1.105), encoded by KHP_RS05325.
- All-trans-Retinol ⇌ 11-cis-retinol in the cytoplasm. Retinol Isomerase (11-Cis) (EC 5.2.1.7), encoded by WP_000161059.1.
Subsystem: Vitamin A metabolism

- 2 Sucrose ⇌ 1F-beta-D-Fructosylsucrose + D-glucose in the cytoplasm. Sucrose:sucrose 1F-beta-D-fructosyltransferase, encoded by WP_000559496.1.
Subsystem: Starch and sucrose metabolism

- S-Adenosyl-L-methionine + Phospholipid olefinic fatty acid ⇌ S-Adenosyl-L-homocysteine + H+ + Phospholipid methylene fatty acid in the cytoplasm. S-Adenosyl-L-methionine:unsaturated-phospholipid methyltransferase, encoded by KHP_RS07085.
Subsystem: Isoquinoline alkaloid biosynthesis

- H2O + Peptide-L-methionine + Oxidized thioredoxin ⇌ Peptide-L-methionine (R)-S-oxide + Reduced thioredoxin in the cytoplasm. Peptide-methionine thioredoxin-disulfide S-oxidoreductase, encoded by KHP_RS01200 or WP_000866552.1.
Subsystem: Others

- NAD+ + 5beta-cholestane-3alpha,7alpha,26-triol ⇌ H+ + NADH + 3alpha,7alpha-dihydroxy-5beta-cholestan-26-al in the cytoplasm. Alcohol Dehydrogenase Bile Acid Biosynthesis, encoded by KHP_RS05325.
Subsystem: Bile acid synthesis